# Phosphatidylethanolamine Biosynthesis PE(18:1(9Z)/20:3(5Z,8Z,11Z)) (SMP0015273, PW016145)

Organism: Homo sapiens
Category: Metabolite Pathway / Metabolic

## Steps
1. Ethanolamine + Adenosine triphosphate => Adenosine diphosphate + Hydrogen Ion + O-Phosphoethanolamine; catalysed by Choline kinase alpha (CHKA); EC 2.7.1.82
2. Cytidine triphosphate + O-Phosphoethanolamine => CDP-Ethanolamine + Pyrophosphate; catalysed by Ethanolamine-phosphate cytidylyltransferase (PCYT2); EC 2.7.7.14
3. DG(18:1(9Z)/20:3(5Z,8Z,11Z)/0:0) + CDP-Ethanolamine => Cytidine monophosphate + PE(18:1(9Z)/20:3(5Z,8Z,11Z)); catalysed by Choline/ethanolaminephosphotransferase 1 (CEPT1)
4. L-Serine + PC(18:1(9Z)/20:3(5Z,8Z,11Z)) => PS(18:1(9Z)/20:3(5Z,8Z,11Z)) + Choline; catalysed by Phosphatidylserine synthase 1 (PTDSS1); EC 2.7.8.-
5. PS(18:1(9Z)/20:3(5Z,8Z,11Z)) => PE(18:1(9Z)/20:3(5Z,8Z,11Z)) + Carbon dioxide; catalysed by Phosphatidylserine decarboxylase proenzyme (PISD)

## Linked pathways
Phosphatidylcholine Biosynthesis via PC(18:1(9Z)/20:3(5Z,8Z,11Z))

## Proteins
Phosphatidylserine synthase 1 (PTDSS1, P48651); Phosphatidylserine decarboxylase proenzyme (PISD, Q9UG56); Ethanolamine-phosphate cytidylyltransferase (PCYT2, Q99447); Choline/ethanolaminephosphotransferase 1 (CEPT1, Q9Y6K0); Choline kinase alpha (CHKA, P35790)

## Metabolites
Adenosine diphosphate; Adenosine triphosphate; CDP-Ethanolamine; Carbon dioxide; Choline; Cytidine monophosphate; Cytidine triphosphate; DG(18:1(9Z)/20:3(5Z,8Z,11Z)/0:0); Ethanolamine; Hydrogen Ion; L-Serine; O-Phosphoethanolamine; PC(18:1(9Z)/20:3(5Z,8Z,11Z)); PE(18:1(9Z)/20:3(5Z,8Z,11Z)); PS(18:1(9Z)/20:3(5Z,8Z,11Z)); Pyrophosphate

## Description
Phosphatidylethanolamines (PE) are a class of phospholipids that incorporate a phosphoric acid headgroup into a diacylglycerol backbone. They are the second most abundant phospholipid in eukaryotic cell membranes, and contrary to phosphatidylcholine, it is concentrated with phosphatidylserine in the cell membrane's inner leaflet. In Homo sapiens, there exist two phosphatidylethanolamine biosynthesis pathways. In the visualization, all enzymes that are dark green in colour are membrane-localized. The first pathway synthesizes phosphatidylethanolamine from ethanolamine via the Kennedy pathway. First, the cytosol-localized enzyme choline/ethanolamine kinase catalyzes the conversion of choline into phosphocholine. Second, choline-phosphate cytidylyltransferase, localized to the endoplasmic reticulum membrane, catalyzes the conversion of phosphocholine to CDP-choline. Last, choline/ethanolaminephosphotransferase catalyzes phosphatidylcholine biosynthesis from CDP-choline. It requires either magnesium or manganese ions as cofactors. Phosphatidylethanolamine is also synthesized from phosphatidylserine at the mitochondrial inner membrane by phosphatidylserine decarboxylase. Phosphatidylserine, itself, is synthesized using a base-exchange reaction with phosphatidylcholine. This reaction is catalyzed by phosphatidylserine synthase which is located in the endoplasmic reticulum membrane.

## References
PMID 22791820, PMID 10893425, PMID 19915674, PMID 1618328, PMID 16554811, PMID 15489334, PMID 9083101, PMID 14702039